One subsystem of S1SBMLmodel (Benjamin-Reyes-S/MitoCore-curation-workflow), a genome-scale metabolic model of Homo sapiens: 14 reactions and 7 genes.

- H2O [cytosol] + O-Phospho-L-serine [cytosol] + 0.0384857 prot_pool pseudometabolite for unmeasured proteins [autoPACMEN] → Orthophosphate [cytosol] + L-Serine [cytosol] + arm reaction metabolite for splitting of PSP_L [sMOMENT]. PSP L O-Phospho-L-serine + H2O --> L-Serine + Orthophosphate (EC 3.1.3.3, 3.1.3.2, 3.1.3.29), encoded by PSPH.
- Tetrahydrofolate [cytosol] + L-Serine [cytosol] + 5.97372e-05 Pseudo-metabolite of protein ENSG00000176974 [sMOMENT] + 0.00317103 prot_pool pseudometabolite for unmeasured proteins [autoPACMEN] → H2O [cytosol] + Glycine [cytosol] + 5,10-Methylenetetrahydrofolate [cytosol]. GHMT2r Tetrahydrofolate + L-Serine --> 5,10-Methylenetetrahydrofolate + Glycine + H2O (EC 2.1.2.1), encoded by SHMT1.
- H2O [cytosol] + Glycine [cytosol] + 5,10-Methylenetetrahydrofolate [cytosol] + 1.71468e-05 Pseudo-metabolite of protein ENSG00000176974 [sMOMENT] + 0.000910202 prot_pool pseudometabolite for unmeasured proteins [autoPACMEN] → Tetrahydrofolate [cytosol] + L-Serine [cytosol]. GHMT2r Tetrahydrofolate + L-Serine --> 5,10-Methylenetetrahydrofolate + Glycine + H2O (EC 2.1.2.1), encoded by SHMT1.
- H2O [cytosol] + O-Phospho-L-serine [cytosol] + 0.00153894 Pseudo-metabolite of protein ENSG00000111237 [sMOMENT] + 0.0315574 prot_pool pseudometabolite for unmeasured proteins [autoPACMEN] → Orthophosphate [cytosol] + L-Serine [cytosol] + arm reaction metabolite for splitting of PSP_L [sMOMENT]. PSP L O-Phospho-L-serine + H2O --> L-Serine + Orthophosphate (EC 3.1.3.3, 3.1.3.2, 3.1.3.29), encoded by VPS29.
- L-Glutamate [cytosol] + 3-Phosphonooxypyruvate [cytosol] + 0.0178232 prot_pool pseudometabolite for unmeasured proteins [autoPACMEN] → 2-Oxoglutarate [cytosol] + O-Phospho-L-serine [cytosol]. PSERT 3-Phosphonooxypyruvate + L-Glutamate --> O-Phospho-L-serine + 2-Oxoglutarate (EC 2.6.1.52), encoded by PSAT1.
- 2-Oxoglutarate [cytosol] + O-Phospho-L-serine [cytosol] + 0.0178232 prot_pool pseudometabolite for unmeasured proteins [autoPACMEN] → L-Glutamate [cytosol] + 3-Phosphonooxypyruvate [cytosol]. PSERT 3-Phosphonooxypyruvate + L-Glutamate --> O-Phospho-L-serine + 2-Oxoglutarate (EC 2.6.1.52), encoded by PSAT1.
- H [cytosol] + NADH [cytosol] + 3-Phosphonooxypyruvate [cytosol] + 9.99136e-06 prot_pool pseudometabolite for unmeasured proteins [autoPACMEN] → NAD [cytosol] + 3-Phospho-D-glycerate [cytosol] + arm reaction metabolite for splitting of PGCD [sMOMENT]. PGCD 3-Phospho-D-glycerate + NAD+ --> 3-Phosphonooxypyruvate + NADH + H+ (EC 1.1.1.95), encoded by PHGDH.
- NAD [cytosol] + 3-Phospho-D-glycerate [cytosol] + 0.000136719 prot_pool pseudometabolite for unmeasured proteins [autoPACMEN] → H [cytosol] + NADH [cytosol] + 3-Phosphonooxypyruvate [cytosol] + arm reaction metabolite for splitting of PGCD forward [sMOMENT]. PGCD 3-Phospho-D-glycerate + NAD+ --> 3-Phosphonooxypyruvate + NADH + H+ (EC 1.1.1.95), encoded by PHGDH.
- H [cytosol] + NADH [cytosol] + 3-Phosphonooxypyruvate [cytosol] + 1.76367e-07 Pseudo-metabolite of protein ENSG00000134882 [sMOMENT] + 6.87196e-06 prot_pool pseudometabolite for unmeasured proteins [autoPACMEN] → NAD [cytosol] + 3-Phospho-D-glycerate [cytosol] + arm reaction metabolite for splitting of PGCD [sMOMENT]. PGCD 3-Phospho-D-glycerate + NAD+ --> 3-Phosphonooxypyruvate + NADH + H+ (EC 1.1.1.95), encoded by UBAC2.
- NAD [cytosol] + 3-Phospho-D-glycerate [cytosol] + 2.41336e-06 Pseudo-metabolite of protein ENSG00000134882 [sMOMENT] + 9.40342e-05 prot_pool pseudometabolite for unmeasured proteins [autoPACMEN] → H [cytosol] + NADH [cytosol] + 3-Phosphonooxypyruvate [cytosol] + arm reaction metabolite for splitting of PGCD forward [sMOMENT]. PGCD 3-Phospho-D-glycerate + NAD+ --> 3-Phosphonooxypyruvate + NADH + H+ (EC 1.1.1.95), encoded by UBAC2.
- Tetrahydrofolate [mitochondrion] + L-Serine [mitochondrion] + 5.97372e-05 Pseudo-metabolite of protein ENSG00000182199 [sMOMENT] + 0.00334486 prot_pool pseudometabolite for unmeasured proteins [autoPACMEN] → H2O [mitochondrion] + Glycine [mitochondrion] + 5,10-Methylenetetrahydrofolate [mitochondrion] + arm reaction metabolite for splitting of GHMT2rm forward [sMOMENT]. GHMT2rm Tetrahydrofolate + L-Serine --> 5,10-Methylenetetrahydrofolate + Glycine + H2O (EC 2.1.2.1), encoded by SHMT2.
- H2O [mitochondrion] + Glycine [mitochondrion] + 5,10-Methylenetetrahydrofolate [mitochondrion] + 1.71468e-05 Pseudo-metabolite of protein ENSG00000182199 [sMOMENT] + 0.000960099 prot_pool pseudometabolite for unmeasured proteins [autoPACMEN] → Tetrahydrofolate [mitochondrion] + L-Serine [mitochondrion] + arm reaction metabolite for splitting of GHMT2rm [sMOMENT]. GHMT2rm Tetrahydrofolate + L-Serine --> 5,10-Methylenetetrahydrofolate + Glycine + H2O (EC 2.1.2.1), encoded by SHMT2.
- Tetrahydrofolate [mitochondrion] + L-Serine [mitochondrion] + 5.97372e-05 Pseudo-metabolite of protein ENSG00000176974 [sMOMENT] + 0.00317103 prot_pool pseudometabolite for unmeasured proteins [autoPACMEN] → H2O [mitochondrion] + Glycine [mitochondrion] + 5,10-Methylenetetrahydrofolate [mitochondrion] + arm reaction metabolite for splitting of GHMT2rm forward [sMOMENT]. GHMT2rm Tetrahydrofolate + L-Serine --> 5,10-Methylenetetrahydrofolate + Glycine + H2O (EC 2.1.2.1), encoded by SHMT1.
- H2O [mitochondrion] + Glycine [mitochondrion] + 5,10-Methylenetetrahydrofolate [mitochondrion] + 1.71468e-05 Pseudo-metabolite of protein ENSG00000176974 [sMOMENT] + 0.000910202 prot_pool pseudometabolite for unmeasured proteins [autoPACMEN] → Tetrahydrofolate [mitochondrion] + L-Serine [mitochondrion] + arm reaction metabolite for splitting of GHMT2rm [sMOMENT]. GHMT2rm Tetrahydrofolate + L-Serine --> 5,10-Methylenetetrahydrofolate + Glycine + H2O (EC 2.1.2.1), encoded by SHMT1.

Subsystem: Serine and glycine biosynthesis